One subsystem of GCA_002925905.1 (dienerlab/2026_strain_course), a genome-scale metabolic model of an organism or community that the file does not name: 22 reactions and 21 genes.

1. pyruvate:thiamin diphosphate acetaldehydetransferase (decarboxylating), EC 1.2.4.1
   H+ + Pyruvate + TPP => CO2 + 2-Hydroxyethyl-ThPP  (cytosol)
   Genes: (PRDB01000001_1_1042 or PRDB01000001_1_181 or PRDB01000001_1_379 or PRDB01000003_1_28 or PRDB01000017_1_22) and (PRDB01000001_1_1043 or PRDB01000022_1_47) and PRDB01000022_1_48

2. rxn00544, EC 4.1.1.1
   TPP + Acetaldehyde <=> 2-Hydroxyethyl-ThPP  (cytosol)
   Genes: PRDB01000009_1_19

3. pyruvate carboxy-lyase (acetaldehyde-forming), EC 4.1.1.1
   H+ + Pyruvate => CO2 + Acetaldehyde  (cytosol)
   Genes: PRDB01000009_1_19

4. Ethanol:NAD+ oxidoreductase, EC 1.1.1.1
   NAD + Ethanol <=> H+ + NADH + Acetaldehyde  (cytosol)
   Genes: PRDB01000001_1_326 or PRDB01000002_1_223 or PRDB01000007_1_140 or PRDB01000007_1_37 or PRDB01000014_1_155 or PRDB01000020_1_113

5. Glycerol:NAD+ oxidoreductase, EC 1.1.1.1
   NAD + Glycerol <=> H+ + NADH + D-Glyceraldehyde  (cytosol)
   Genes: PRDB01000001_1_1184 or PRDB01000001_1_326 or PRDB01000002_1_223 or PRDB01000004_1_70 or PRDB01000007_1_140 or PRDB01000007_1_37 or PRDB01000009_1_18 or PRDB01000013_1_88 or PRDB01000014_1_155 or PRDB01000018_1_3 or PRDB01000020_1_113 or PRDB01000024_1_72

6. Retinol:NAD+ oxidoreductase, EC 1.1.1.1
   NAD + Retinol <=> H+ + NADH + Retinal  (cytosol)
   Genes: PRDB01000001_1_326 or PRDB01000002_1_223 or PRDB01000007_1_140 or PRDB01000007_1_37 or PRDB01000014_1_155 or PRDB01000020_1_113

7. (R)-Mevalonate:NAD+ oxidoreductase, EC 1.1.1.1
   NADH + Mevaldate => NAD + Mevalonic acid  (cytosol)
   Genes: PRDB01000001_1_326 or PRDB01000002_1_223 or PRDB01000007_1_140 or PRDB01000007_1_37 or PRDB01000014_1_155 or PRDB01000020_1_113

8. Propane-1,3-diol:NAD+ 1-oxidoreductase, EC 1.1.1.1
   H+ + NADH + Propanal <=> NAD + Optal  (cytosol)
   Genes: PRDB01000001_1_326 or PRDB01000002_1_223 or PRDB01000007_1_140 or PRDB01000007_1_37 or PRDB01000014_1_155 or PRDB01000020_1_113

9. Phenylethylalcohol:NAD+ oxidoreductase, EC 1.1.1.1
   NAD + 2-phenylethanol <=> H+ + NADH + alpha-Tolualdehyde  (cytosol)
   Genes: PRDB01000001_1_326 or PRDB01000002_1_223 or PRDB01000007_1_140 or PRDB01000007_1_37 or PRDB01000014_1_155 or PRDB01000020_1_113

10. 4-Hydroxyphenylethanol:NAD+ oxidoreductase, EC 1.1.1.1
   NAD + Tyrosol <=> H+ + NADH + 4-Hydroxyphenylacetaldehyde  (cytosol)
   Genes: PRDB01000001_1_326 or PRDB01000002_1_223 or PRDB01000007_1_140 or PRDB01000007_1_37 or PRDB01000014_1_155 or PRDB01000020_1_113

11. rxn03282, EC 1.1.1.1
   NAD + 5beta-Cholestane-3alpha,7alpha,26-triol <=> H+ + NADH + 3alpha,7alpha-Dihydroxy-5beta-cholestan-26-al  (cytosol)
   Genes: PRDB01000001_1_326 or PRDB01000002_1_223 or PRDB01000007_1_140 or PRDB01000007_1_37 or PRDB01000014_1_155 or PRDB01000020_1_113

12. 3,4-Dihydroxyphenylethyleneglycol:NAD+ oxidoreductase, EC 1.1.1.1
   NAD + 3,4-Dihydroxyphenylethyleneglycol <=> H+ + NADH + 3,4-Dihydroxymandelaldehyde  (cytosol)
   Genes: PRDB01000001_1_326 or PRDB01000002_1_223 or PRDB01000007_1_140 or PRDB01000007_1_37 or PRDB01000014_1_155 or PRDB01000020_1_113

13. 3-Methylbutanol:NAD(P) oxidoreductase, EC 1.1.1.1
   NAD + Isoamyl alcohol <=> H+ + NADH + 3-Methylbutanal  (cytosol)
   Genes: PRDB01000001_1_326 or PRDB01000002_1_223 or PRDB01000007_1_140 or PRDB01000007_1_37 or PRDB01000014_1_155 or PRDB01000020_1_113

14. 1-hydroxymethylnaphthalene:NAD+ oxidoreductase, EC 1.1.1.1
   NAD + 1-Naphthalenemethanol <=> H+ + NADH + 1-Naphthaldehyde  (cytosol)
   Genes: PRDB01000001_1_326 or PRDB01000002_1_223 or PRDB01000007_1_140 or PRDB01000007_1_37 or PRDB01000014_1_155 or PRDB01000020_1_113

15. (2-naphthyl)methanol:NAD+ oxidoreductase, EC 1.1.1.1
   NAD + (2-Naphthyl)methanol <=> H+ + NADH + 2-Naphthaldehyde  (cytosol)
   Genes: PRDB01000001_1_326 or PRDB01000002_1_223 or PRDB01000007_1_140 or PRDB01000007_1_37 or PRDB01000014_1_155 or PRDB01000020_1_113

16. Trichloroethanol:NAD+ oxidoreductase, EC 1.1.1.1
   H+ + NADH + Chloral hydrate => H2O + NAD + Trichloroethanol  (cytosol)
   Genes: PRDB01000001_1_326 or PRDB01000002_1_223 or PRDB01000007_1_140 or PRDB01000007_1_37 or PRDB01000014_1_155 or PRDB01000020_1_113

17. alcophosphamide:NAD+ oxidoreductase, EC 1.1.1.1
   H+ + NADH + Aldophosphamide <=> NAD + Alcophosphamide  (cytosol)
   Genes: PRDB01000001_1_326 or PRDB01000002_1_223 or PRDB01000007_1_140 or PRDB01000007_1_37 or PRDB01000014_1_155 or PRDB01000020_1_113

18. 2-phenyl-1,3-propanediol monocarbamate:NAD+ oxidoreductase, EC 1.1.1.1
   NAD + 2-Phenyl-1,3-propanediol monocarbamate <=> H+ + NADH + 3-Carbamoyl-2-phenylpropionaldehyde  (cytosol)
   Genes: PRDB01000001_1_326 or PRDB01000002_1_223 or PRDB01000007_1_140 or PRDB01000007_1_37 or PRDB01000014_1_155 or PRDB01000020_1_113

19. 4-hydroxy-5-phenyltetrahydro-1,3-oxazin-2-one:NAD+ oxidoreductase, EC 1.1.1.1
   NAD + 4-Hydroxy-5-phenyltetrahydro-1,3-oxazin-2-one <=> H+ + NADH + 5-Phenyl-1,3-oxazinane-2,4-dione  (cytosol)
   Genes: PRDB01000001_1_326 or PRDB01000002_1_223 or PRDB01000007_1_140 or PRDB01000007_1_37 or PRDB01000014_1_155 or PRDB01000020_1_113

20. 4-Methyl-2-oxopentanoate decarboxylase, EC 4.1.1.72
   H+ + 4MOP => CO2 + 3-Methylbutanal  (cytosol)
   Genes: PRDB01000009_1_19

21. trans-3-Chloro-2-propene-1-ol:NAD+ oxidoreductase, EC 1.1.1.1
   NAD + trans-3-Chloro-2-propene-1-ol <=> H+ + NADH + 3-Chloroallyl aldehyde  (cytosol)
   Genes: PRDB01000001_1_326 or PRDB01000002_1_223 or PRDB01000007_1_140 or PRDB01000007_1_37 or PRDB01000014_1_155 or PRDB01000020_1_113

22. cis-3-Chloro-2-propene-1-ol:NAD+ oxidoreductase, EC 1.1.1.1
   NAD + cis-3-Chloro-2-propene-1-ol <=> H+ + NADH + cis-3-Chloroallyl aldehyde  (cytosol)
   Genes: PRDB01000001_1_326 or PRDB01000002_1_223 or PRDB01000007_1_140 or PRDB01000007_1_37 or PRDB01000014_1_155 or PRDB01000020_1_113

Genes: PRDB01000001_1_1042, PRDB01000001_1_181, PRDB01000001_1_379, PRDB01000003_1_28, PRDB01000017_1_22, PRDB01000001_1_1043, PRDB01000022_1_47, PRDB01000022_1_48, PRDB01000009_1_19, PRDB01000001_1_326, PRDB01000002_1_223, PRDB01000007_1_140, PRDB01000007_1_37, PRDB01000014_1_155, PRDB01000020_1_113, PRDB01000001_1_1184, PRDB01000004_1_70, PRDB01000009_1_18, PRDB01000013_1_88, PRDB01000018_1_3, PRDB01000024_1_72

Subsystem: pyruvate fermentation to ethanol II